Phenylalanine metabolism in Staphylococcus aureus subsp aureus CIG1750
Subsystem of AGORA2 Staphylococcus aureus subsp aureus CIG1750, a genome-scale metabolic model of Staphylococcus aureus subsp aureus CIG1750, version 2.01. It holds 11 reactions and 12 genes.

reaction | equation | compartment | EC | gene rule | PMID
3-deoxy-D-arabino-heptulosonate 7-phosphate synthetase | D-Erythrose 4-phosphate + H2O + Phosphoenolpyruvate => 2-Dehydro-3-deoxy-D-arabino-heptonate 7-phosphate + phosphate | cytosol | 4.1.2.15 | unknown gene and DH54_RS16555 and unknown gene | -
3-dehydroquinate synthase | 2-Dehydro-3-deoxy-D-arabino-heptonate 7-phosphate => 3-Dehydroquinate + phosphate | cytosol | 4.2.3.4 | DH54_RS14270 | -
3-dehydroquinate dehydratase, irreversible | 3-Dehydroquinate => 3-Dehydroshikimate + H2O | cytosol | 4.2.1.10 | DH54_RS11035 | -
shikimate dehydrogenase | 3-Dehydroshikimate + H+ + NADPH <=> NADP+ + Shikimate | cytosol | 1.1.1.25 | DH54_RS15825 | -
shikimate kinase | ATP + Shikimate => ADP + H+ + Shikimate 5-phosphate | cytosol | 2.7.1.71 | 931439.3.2219_1.peg | -
3-phosphoshikimate 1-carboxyvinyltransferase | Phosphoenolpyruvate + Shikimate 5-phosphate <=> 5-O-(1-Carboxyvinyl)-3-phosphoshikimate + phosphate | cytosol | 2.5.1.19 | 931439.3.1924_6.peg | -
chorismate synthase | 5-O-(1-Carboxyvinyl)-3-phosphoshikimate => chorismate + phosphate | cytosol | 4.2.3.5 | 931439.3.1926.peg | -
chorismate mutase | chorismate => Prephenate | cytosol | 5.4.99.5 | 931439.3.2424_10.peg | -
L-arogenate:2-oxoglutarate aminotransferase | L-Arogenate + Oxaloacetate <=> L-aspartate + Prephenate | cytosol | 2.6.1.57 | 931439.3.1152_17.peg or 931439.3.2621_21.peg or 931439.3.663_21.peg | -
prephenate dehydratase | H+ + Prephenate => CO2 + H2O + keto-phenylpyruvate | cytosol | 4.2.1.51 | 931439.3.2600_13.peg | -
Phenylalanine Transaminase | 2-Oxoglutarate + L-phenylalanine <=> L-glutamate + keto-phenylpyruvate | cytosol | 2.6.1.1, 2.6.1.42, 2.6.1.5, 2.6.1.57, 2.6.1.58, 2.6.1.9 | 931439.3.1152_17.peg or 931439.3.2621_21.peg or 931439.3.663_21.peg | -

Genes: 931439.3.2424_10.peg, 931439.3.1926.peg, DH54_RS16555, DH54_RS14270, DH54_RS11035, 931439.3.1152_17.peg, 931439.3.2621_21.peg, 931439.3.663_21.peg, 931439.3.2600_13.peg, 931439.3.1924_6.peg, DH54_RS15825, 931439.3.2219_1.peg